One subsystem of GCA_002959915.1 (dienerlab/2026_strain_course), a genome-scale metabolic model of an organism or community that the file does not name: 8 reactions and 1 gene.

reaction | equation | compartment | EC | gene rule | PMID
N-Carbamoyl-beta-alanine amidohydrolase | H2O + 2 H+ + 3-Ureidopropanoate => CO2 + NH3 + beta-Alanine | cytosol | 3.5.1.6 | PPDE01000001_1_18 | -
5,6-Dihydrouracil:NADP+ oxidoreductase | NADP + Hydrouracil <=> H+ + NADPH + Uracil | cytosol | 1.3.1.2 | - | -
5,6-Dihydrothymine:NADP+ oxidoreductase | NADP + Dihydrothymine <=> H+ + NADPH + Thymine | cytosol | 1.3.1.2 | - | -
3-Ureidoisobutyrate amidohydrolase | H2O + 2 H+ + 3-Ureidoisobutyrate => CO2 + NH3 + 3-Aminoisobutanoate | cytosol | 3.5.1.6 | PPDE01000001_1_18 | -
5,6-dihydro-5-fluorouracil:NADP+ 5-oxidoreductase | H+ + NADPH + 5-FU <=> NADP + 5-Fluorodihydrouracil | cytosol | 1.3.1.2 | - | -
alpha-fluoro-beta-ureidopropionic acid amidohydrolase | H2O + 2 H+ + 2-Fluoro-3-ureidopropionic acid => CO2 + NH3 + alpha-Fluoro-beta-alanine | cytosol | 3.5.1.6 | PPDE01000001_1_18 | -
3-Ureidoisobutyrate amidohydrolase | H2O + 2 H+ + 3-Ureidoisobutyrate => CO2 + NH3 + D-3-Amino-isobutanoate | cytosol | 3.5.1.6 | PPDE01000001_1_18 | -
3-Ureidoisobutyrate amidohydrolase | H2O + 2 H+ + 3-Ureidoisobutyrate => CO2 + NH3 + L-3-Amino-isobutyrate | cytosol | 3.5.1.6 | PPDE01000001_1_18 | -

Subsystem: uracil degradation I (reductive)